Cardiolipin Biosynthesis CL(18:1(11Z)/18:1(9Z)/18:2(9Z,12Z)/18:0) (SMP0078822, PW079838)

Organism: Bos taurus
Category: Metabolic

Description:
Cardiolipin (CL) is an important component of the inner mitochondrial membrane where it constitutes about 20% of the total lipid composition. It is essential for the optimal function of numerous enzymes that are involved in mitochondrial energy metabolism. (Wikipedia) Cardiolipin biosynthesis occurs mainly in the mitochondria, but there also exists an alternative synthesis route for CDP-diacylglycerol that takes place in the endoplasmic reticulum. This second route may supplement this pathway. All membrane-localized enzymes are coloured dark green in the image. First, dihydroxyacetone phosphate (or glycerone phosphate) from glycolysis is used by the cytosolic enzyme glycerol-3-phosphate dehydrogenase [NAD(+)] to synthesize sn-glycerol 3-phosphate. Second, the mitochondrial outer membrane enzyme glycerol-3-phosphate acyltransferase esterifies an acyl-group to the sn-1 position of sn-glycerol 3-phosphate to form 1-acyl-sn-glycerol 3-phosphate (lysophosphatidic acid or LPA). Third, the enzyme 1-acyl-sn-glycerol-3-phosphate acyltransferase converts LPA into phosphatidic acid (PA or 1,2-diacyl-sn-glycerol 3-phosphate) by esterifying an acyl-group to the sn-2 position of the glycerol backbone. PA is then transferred to the inner mitochondrial membrane to continue cardiolipin synthesis. Fourth, magnesium-dependent phosphatidate cytidylyltransferase catalyzes the conversion of PA into CDP-diacylglycerol. Fifth, CDP-diacylglycerol--glycerol-3-phosphate 3-phosphatidyltransferase synthesizes phosphatidylglycerophosphate (PGP). Sixth, phosphatidylglycerophosphatase and protein-tyrosine phosphatase dephosphorylates PGP to form phosphatidylglycerol (PG). Last, cardiolipin synthase catalyzes the synthesis of cardiolipin by transferring a phosphatidyl group from a second CDP-diacylglycerol to PG. It requires a divalent metal cation cofactor.

Steps:
1. NADH + Dihydroxyacetone phosphate + Hydrogen Ion => NAD + Glycerol 3-phosphate; catalysed by Glycerol-3-phosphate dehydrogenase [NAD(+)], cytoplasmic (GPD1)
2. Glycerol 3-phosphate + cis-Vaccenoyl-CoA => Coenzyme A + LPA(18:1(11Z)/0:0); catalysed by Dihydroxyacetone phosphate acyltransferase (GNPAT)
3. Oleoyl-CoA + LPA(18:1(11Z)/0:0) => Coenzyme A + PA(18:1(11Z)/18:1(9Z)); catalysed by 1-acyl-sn-glycerol-3-phosphate acyltransferase delta (AGPAT4)
4. Transport: PA(18:1(11Z)/18:1(9Z)) [Mitochondrial Outer Membrane] => PA(18:1(11Z)/18:1(9Z)) [Mitochondrial Inner Membrane]
5. Cytidine triphosphate + PA(18:1(11Z)/18:1(9Z)) => CDP-DG(18:1(11Z)/18:1(9Z)) + Pyrophosphate; catalysed by Phosphatidate cytidylyltransferase 2 (CDS2); EC 2.7.7.41
6. CDP-DG(18:1(11Z)/18:1(9Z)) + Glycerol 3-phosphate => Cytidine monophosphate + PGP(18:1(11Z)/18:1(9Z)); catalysed by CDP-diacylglycerol--glycerol-3-phosphate 3-phosphatidyltransferase, mitochondrial (PGS1); EC 2.7.8.5
7. PGP(18:1(11Z)/18:1(9Z)) + Water => PG(18:1(11Z)/18:1(9Z)) + Phosphate; catalysed by Protein tyrosine phosphatase, mitochondrial 1 (PTPMT1)
8. CDP-DG(18:2(9Z,12Z)/18:0) + PG(18:1(11Z)/18:1(9Z)) => Cytidine monophosphate + CL(18:1(11Z)/18:1(9Z)/18:2(9Z,12Z)/18:0); catalysed by CRLS1 protein (CRLS1)

Linked pathways:
Glycolysis via Dihydroxyacetone phosphate

Proteins:
Glycerol-3-phosphate dehydrogenase [NAD(+)], cytoplasmic (GPD1, Q5EA88); Phosphatidate cytidylyltransferase 2 (CDS2, A0JNC1); Dihydroxyacetone phosphate acyltransferase (GNPAT, A4IF87); CDP-diacylglycerol--glycerol-3-phosphate 3-phosphatidyltransferase, mitochondrial (PGS1, Q2KJ28); CRLS1 protein (CRLS1, A5PJS7); Protein tyrosine phosphatase, mitochondrial 1 (PTPMT1, Q2NKZ7); 1-acyl-sn-glycerol-3-phosphate acyltransferase delta (AGPAT4, Q5E9R2)

Metabolites:
CDP-DG(18:1(11Z)/18:1(9Z)); CDP-DG(18:2(9Z,12Z)/18:0); CL(18:1(11Z)/18:1(9Z)/18:2(9Z,12Z)/18:0); Coenzyme A; Cytidine monophosphate; Cytidine triphosphate; Dihydroxyacetone phosphate; Glycerol 3-phosphate; Hydrogen Ion; LPA(18:1(11Z)/0:0); NAD; NADH; Oleoyl-CoA; PA(18:1(11Z)/18:1(9Z)); PG(18:1(11Z)/18:1(9Z)); PGP(18:1(11Z)/18:1(9Z)); Phosphate; Pyrophosphate; Water; cis-Vaccenoyl-CoA